model_red (coltonlloyd/OptAux): Transport, Inner Membrane (part 2 of 2)
Organism: Escherichia coli str. K-12 substr. MG1655
211 reactions and 164 genes.

112. L-leucine reversible transport via proton symport (periplasm) (LEUt2rpp)
   L-Leucine [periplasm] + H+ [periplasm] <=> L-Leucine [cytosol] + H+ [cytosol]
   Genes: brnQ [b0401]

113. Maltohexaose transport via ABC system (periplasm) (MALTHXabcpp)
   H2O [cytosol] + ATP [cytosol] + Maltohexaose [periplasm] => Maltohexaose [cytosol] + H+ [cytosol] + ADP [cytosol] + Phosphate [cytosol]
   Genes: malE [b4034] and malF [b4033] and malG [b4032] and malK [b4035]

114. Methanol reversible transport via diffusion (periplasm) (MEOHtrpp)
   Methanol [periplasm] <=> Methanol [cytosol]
   Genes: none (spontaneous)

115. Manganese (Mn+2) transport in via proton symport (periplasm) (MNt2pp)
   Mn2+ [periplasm] + H+ [periplasm] => Mn2+ [cytosol] + H+ [cytosol]
   Genes: mntH [b2392]

116. Phosphatidate transport via ABC system (n-C12:0, periplasm) (PA120abcpp)
   H2O [cytosol] + ATP [cytosol] + 1,2-didodecanoyl-sn-glycerol 3-phosphate [cytosol] => 1,2-didodecanoyl-sn-glycerol 3-phosphate [periplasm] + H+ [cytosol] + ADP [cytosol] + Phosphate [cytosol]
   Genes: msbA [b0914]

117. Phosphatidate transport via ABC system (n-C14:0, periplasm) (PA140abcpp)
   H2O [cytosol] + 1,2-ditetradecanoyl-sn-glycerol 3-phosphate [cytosol] + ATP [cytosol] => 1,2-ditetradecanoyl-sn-glycerol 3-phosphate [periplasm] + H+ [cytosol] + ADP [cytosol] + Phosphate [cytosol]
   Genes: msbA [b0914]

118. Phosphatidate transport via ABC system (n-C14:1, periplasm) (PA141abcpp)
   H2O [cytosol] + ATP [cytosol] + 1,2-ditetradec-7-enoyl-sn-glycerol 3-phosphate [cytosol] => 1,2-ditetradec-7-enoyl-sn-glycerol 3-phosphate [periplasm] + H+ [cytosol] + ADP [cytosol] + Phosphate [cytosol]
   Genes: msbA [b0914]

119. Phosphatidate transport via ABC system (n-C16:0, periplasm) (PA160abcpp)
   H2O [cytosol] + ATP [cytosol] + 1,2-dihexadecanoyl-sn-glycerol 3-phosphate [cytosol] => 1,2-dihexadecanoyl-sn-glycerol 3-phosphate [periplasm] + H+ [cytosol] + ADP [cytosol] + Phosphate [cytosol]
   Genes: msbA [b0914]

120. Phosphatidate transport via ABC system (n-C16:1, periplasm) (PA161abcpp)
   H2O [cytosol] + ATP [cytosol] + 1,2-dihexadec-9-enoyl-sn-glycerol 3-phosphate [cytosol] => 1,2-dihexadec-9-enoyl-sn-glycerol 3-phosphate [periplasm] + H+ [cytosol] + ADP [cytosol] + Phosphate [cytosol]
   Genes: msbA [b0914]

121. Phosphatidate transport via ABC system (n-C18:0, periplasm) (PA180abcpp)
   H2O [cytosol] + ATP [cytosol] + 1,2-dioctadecanoyl-sn-glycerol 3-phosphate [cytosol] => 1,2-dioctadecanoyl-sn-glycerol 3-phosphate [periplasm] + H+ [cytosol] + ADP [cytosol] + Phosphate [cytosol]
   Genes: msbA [b0914]

122. Phosphatidate transport via ABC system (n-C18:1, periplasm) (PA181abcpp)
   H2O [cytosol] + ATP [cytosol] + 1,2-dioctadec-11-enoyl-sn-glycerol 3-phosphate [cytosol] => 1,2-dioctadec-11-enoyl-sn-glycerol 3-phosphate [periplasm] + H+ [cytosol] + ADP [cytosol] + Phosphate [cytosol]
   Genes: msbA [b0914]

123. Phosphatidylethanolamine transport via ABC system (n-C12:0, periplasm) (PE120abcpp)
   Phosphatidylethanolamine (didodecanoyl, n-C12:0) [cytosol] + H2O [cytosol] + ATP [cytosol] => Phosphatidylethanolamine (didodecanoyl, n-C12:0) [periplasm] + H+ [cytosol] + ADP [cytosol] + Phosphate [cytosol]
   Genes: msbA [b0914]

124. Phosphatidylethanolamine transport via ABC system (n-C14:0, periplasm) (PE140abcpp)
   H2O [cytosol] + ATP [cytosol] + Phosphatidylethanolamine (ditetradecanoyl, n-C14:0) [cytosol] => Phosphatidylethanolamine (ditetradecanoyl, n-C14:0) [periplasm] + H+ [cytosol] + ADP [cytosol] + Phosphate [cytosol]
   Genes: msbA [b0914]

125. Phosphatidylethanolamine transport via ABC system (n-C14:1, periplasm) (PE141abcpp)
   H2O [cytosol] + ATP [cytosol] + Phosphatidylethanolamine (ditetradec-7-enoyl, n-C14:1) [cytosol] => Phosphatidylethanolamine (ditetradec-7-enoyl, n-C14:1) [periplasm] + H+ [cytosol] + ADP [cytosol] + Phosphate [cytosol]
   Genes: msbA [b0914]

126. Phosphatidylethanolamine transport via ABC system (n-C16:0, periplasm) (PE160abcpp)
   H2O [cytosol] + ATP [cytosol] + Phosphatidylethanolamine (dihexadecanoyl, n-C16:0) [cytosol] => Phosphatidylethanolamine (dihexadecanoyl, n-C16:0) [periplasm] + H+ [cytosol] + ADP [cytosol] + Phosphate [cytosol]
   Genes: msbA [b0914]

127. Phosphatidylethanolamine transport via ABC system (n-C16:1, periplasm) (PE161abcpp)
   H2O [cytosol] + ATP [cytosol] + Phosphatidylethanolamine (dihexadec-9enoyl, n-C16:1) [cytosol] => Phosphatidylethanolamine (dihexadec-9enoyl, n-C16:1) [periplasm] + H+ [cytosol] + ADP [cytosol] + Phosphate [cytosol]
   Genes: msbA [b0914]

128. Phosphatidylethanolamine transport via ABC system (n-C18:0, periplasm) (PE180abcpp)
   H2O [cytosol] + Phosphatidylethanolamine (dioctadecanoyl, n-C18:0) [cytosol] + ATP [cytosol] => Phosphatidylethanolamine (dioctadecanoyl, n-C18:0) [periplasm] + H+ [cytosol] + ADP [cytosol] + Phosphate [cytosol]
   Genes: msbA [b0914]

129. Phosphatidylethanolamine transport via ABC system (n-C18:1, periplasm) (PE181abcpp)
   H2O [cytosol] + ATP [cytosol] + Phosphatidylethanolamine (dioctadec-11-enoyl, n-C18:1) [cytosol] => Phosphatidylethanolamine (dioctadec-11-enoyl, n-C18:1) [periplasm] + H+ [cytosol] + ADP [cytosol] + Phosphate [cytosol]
   Genes: msbA [b0914]

130. Phosphatidylglycerol transport via ABC system (n-C12:0, periplasm) (PG120abcpp)
   H2O [cytosol] + ATP [cytosol] + Phosphatidylglycerol (didodecanoyl, n-C12:0) [cytosol] => Phosphatidylglycerol (didodecanoyl, n-C12:0) [periplasm] + H+ [cytosol] + ADP [cytosol] + Phosphate [cytosol]
   Genes: msbA [b0914]

131. Phosphatidylglycerol transport via ABC system (n-C14:0, periplasm) (PG140abcpp)
   ATP [cytosol] + H2O [cytosol] + Phosphatidylglycerol (ditetradecanoyl, n-C14:0) [cytosol] => Phosphatidylglycerol (ditetradecanoyl, n-C14:0) [periplasm] + H+ [cytosol] + ADP [cytosol] + Phosphate [cytosol]
   Genes: msbA [b0914]

132. Phosphatidylglycerol transport via ABC system (n-C14:1, periplasm) (PG141abcpp)
   H2O [cytosol] + ATP [cytosol] + Phosphatidylglycerol (ditetradec-7-enoyl, n-C14:1) [cytosol] => Phosphatidylglycerol (ditetradec-7-enoyl, n-C14:1) [periplasm] + H+ [cytosol] + ADP [cytosol] + Phosphate [cytosol]
   Genes: msbA [b0914]

133. Phosphatidylglycerol transport via ABC system (n-C16:0, periplasm) (PG160abcpp)
   H2O [cytosol] + Phosphatidylglycerol (dihexadecanoyl, n-C16:0) [cytosol] + ATP [cytosol] => Phosphatidylglycerol (dihexadecanoyl, n-C16:0) [periplasm] + H+ [cytosol] + ADP [cytosol] + Phosphate [cytosol]
   Genes: msbA [b0914]

134. Phosphatidylglycerol transport via ABC system (n-C16:1, periplasm) (PG161abcpp)
   H2O [cytosol] + ATP [cytosol] + Phosphatidylglycerol (dihexadec-9-enoyl, n-C16:1) [cytosol] => Phosphatidylglycerol (dihexadec-9-enoyl, n-C16:1) [periplasm] + H+ [cytosol] + ADP [cytosol] + Phosphate [cytosol]
   Genes: msbA [b0914]

135. Phosphatidylglycerol transport via ABC system (n-C18:0, periplasm) (PG180abcpp)
   H2O [cytosol] + ATP [cytosol] + Phosphatidylglycerol (dioctadecanoyl, n-C18:0) [cytosol] => Phosphatidylglycerol (dioctadecanoyl, n-C18:0) [periplasm] + H+ [cytosol] + ADP [cytosol] + Phosphate [cytosol]
   Genes: msbA [b0914]

136. Phosphatidylglycerol transport via ABC system (n-C18:1, periplasm) (PG181abcpp)
   H2O [cytosol] + ATP [cytosol] + Phosphatidylglycerol (dioctadec-11-enoyl, n-C18:1) [cytosol] => Phosphatidylglycerol (dioctadec-11-enoyl, n-C18:1) [periplasm] + H+ [cytosol] + ADP [cytosol] + Phosphate [cytosol]
   Genes: msbA [b0914]

137. Phosphatidylglycerophosphate transport via ABC system (n-C12:0, periplasm) (PGP120abcpp)
   H2O [cytosol] + ATP [cytosol] + Phosphatidylglycerophosphate (didodecanoyl, n-C12:0) [cytosol] => H+ [cytosol] + ADP [cytosol] + Phosphate [cytosol] + Phosphatidylglycerophosphate (didodecanoyl, n-C12:0) [periplasm]
   Genes: msbA [b0914]

138. Phosphatidylglycerophosphate transport via ABC system (n-C14:0, periplasm) (PGP140abcpp)
   H2O [cytosol] + ATP [cytosol] + Phosphatidylglycerophosphate (ditetradecanoyl, n-C14:0) [cytosol] => Phosphatidylglycerophosphate (ditetradecanoyl, n-C14:0) [periplasm] + H+ [cytosol] + ADP [cytosol] + Phosphate [cytosol]
   Genes: msbA [b0914]

139. Phosphatidylglycerophosphate transport via ABC system (n-C14:1, periplasm) (PGP141abcpp)
   ATP [cytosol] + H2O [cytosol] + Phosphatidylglycerophosphate (ditetradec-7-enoyl, n-C14:1) [cytosol] => Phosphatidylglycerophosphate (ditetradec-7-enoyl, n-C14:1) [periplasm] + H+ [cytosol] + ADP [cytosol] + Phosphate [cytosol]
   Genes: msbA [b0914]

140. Phosphatidylglycerophosphate transport via ABC system (n-C16:0, periplasm) (PGP160abcpp)
   H2O [cytosol] + ATP [cytosol] + Phosphatidylglycerophosphate (dihexadecanoyl, n-C16:0) [cytosol] => Phosphatidylglycerophosphate (dihexadecanoyl, n-C16:0) [periplasm] + H+ [cytosol] + ADP [cytosol] + Phosphate [cytosol]
   Genes: msbA [b0914]

141. Phosphatidylglycerophosphate transport via ABC system (n-C16:1, periplasm) (PGP161abcpp)
   H2O [cytosol] + Phosphatidylglycerophosphate (dihexadec-9-enoyl, n-C16:1) [cytosol] + ATP [cytosol] => Phosphatidylglycerophosphate (dihexadec-9-enoyl, n-C16:1) [periplasm] + H+ [cytosol] + ADP [cytosol] + Phosphate [cytosol]
   Genes: msbA [b0914]

142. Phosphatidylglycerophosphate transport via ABC system (n-C18:0, periplasm) (PGP180abcpp)
   H2O [cytosol] + ATP [cytosol] + Phosphatidylglycerophosphate (dioctadecanoyl, n-C18:0) [cytosol] => H+ [cytosol] + ADP [cytosol] + Phosphate [cytosol] + Phosphatidylglycerophosphate (dioctadecanoyl, n-C18:0) [periplasm]
   Genes: msbA [b0914]

143. Phosphatidylglycerophosphate transport via ABC system (n-C18:1, periplasm) (PGP181abcpp)
   H2O [cytosol] + ATP [cytosol] + Phosphatidylglycerophosphate (dioctadec-11-enoyl, n-C18:1) [cytosol] => Phosphatidylglycerophosphate (dioctadec-11-enoyl, n-C18:1) [periplasm] + H+ [cytosol] + ADP [cytosol] + Phosphate [cytosol]
   Genes: msbA [b0914]

144. Protoheme transport via ABC system (periplasm) (PHEMEabcpp), EC 3.6.3.41
   H2O [cytosol] + ATP [cytosol] + Protoheme [cytosol] => H+ [cytosol] + ADP [cytosol] + Phosphate [cytosol] + Protoheme [periplasm]
   Genes: ccmA [b2201] and ccmB [b2200] and ccmC [b2199] and ccmD [b2198] and ccmE [b2197]

145. L-phenylalanine reversible transport via proton symport (periplasm) (PHEt2rpp)
   L-Phenylalanine [periplasm] + H+ [periplasm] <=> H+ [cytosol] + L-Phenylalanine [cytosol]
   Genes: yddG [b1473] or aroP [b0112] or pheP [b0576]

146. L-proline transport via ABC system (periplasm) (PROabcpp)
   H2O [cytosol] + ATP [cytosol] + L-Proline [periplasm] => L-Proline [cytosol] + H+ [cytosol] + ADP [cytosol] + Phosphate [cytosol]
   Genes: proV [b2677] and proW [b2678] and proX [b2679]

147. L-proline reversible transport via proton symport (periplasm) (PROt2rpp)
   L-Proline [periplasm] + H+ [periplasm] <=> L-Proline [cytosol] + H+ [cytosol]
   Genes: proP [b4111]

148. Na+/Proline-L symporter (periplasm) (PROt4pp)
   Sodium [periplasm] + L-Proline [periplasm] => Sodium [cytosol] + L-Proline [cytosol]
   Genes: putP [b1015]

149. Putrescine transport via ABC system (periplasm) (PTRCabcpp), EC 3.6.3.31
   H2O [cytosol] + ATP [cytosol] + Putrescine [periplasm] => H+ [cytosol] + ADP [cytosol] + Putrescine [cytosol] + Phosphate [cytosol]
   Genes: (potF [b0854] and potG [b0855] and potH [b0856] and potI [b0857]) or (potA [b1126] and potB [b1125] and potC [b1124] and potD [b1123]) or (ydcS [b1440] and ydcT [b1441] and ydcU [b1442] and ydcV [b1443])

150. Putrescine/ornithine antiporter (periplasm) (PTRCORNt7pp)
   Putrescine [periplasm] + Ornithine [cytosol] <=> Putrescine [cytosol] + Ornithine [periplasm]
   Genes: potE [b0692]

151. Arginine/ornithine antiporter (periplasm) (ARGORNt7pp)
   Ornithine [cytosol] + L-Arginine [periplasm] <=> Ornithine [periplasm] + L-Arginine [cytosol]
   Genes: ydgI [b1605]

152. Arginine/agmatine antiport (periplasm) (ARGAGMt7pp)
   Agmatine [cytosol] + L-Arginine [periplasm] <=> Agmatine [periplasm] + L-Arginine [cytosol]
   Genes: adiC [b4115]

153. L-arginine transport out via proton antiport (cytoplasm to periplasm) (ARGt3pp)
   L-Arginine [cytosol] + H+ [periplasm] => H+ [cytosol] + L-Arginine [periplasm]
   Genes: argO [b2923]

154. L-arginine transport via ABC system (periplasm) (ARGabcpp), EC 3.6.3.21
   H2O [cytosol] + ATP [cytosol] + L-Arginine [periplasm] => L-Arginine [cytosol] + H+ [cytosol] + ADP [cytosol] + Phosphate [cytosol]
   Genes: (argT [b2310] and hisM [b2307] and hisP [b2306] and hisQ [b2308]) or (artI [b0863] and artJ [b0860] and artM [b0861] and artP [b0864] and artQ [b0862])

155. Ornithine transport via ABC system (periplasm) (ORNabcpp), EC 3.6.3.21
   H2O [cytosol] + ATP [cytosol] + Ornithine [periplasm] => Ornithine [cytosol] + H+ [cytosol] + ADP [cytosol] + Phosphate [cytosol]
   Genes: argT [b2310] and hisM [b2307] and hisP [b2306] and hisQ [b2308]

156. Putrescine transport in via proton symport (PTRCt2pp)
   Putrescine [periplasm] + H+ [periplasm] => Putrescine [cytosol] + H+ [cytosol]
   Genes: puuP [b1296] or potE [b0692]

157. Quinate transport (periplasm) (QUIN2tpp)
   Quinate [periplasm] <=> Quinate [cytosol]

158. L-serine reversible transport via proton symport (periplasm) (SERt2rpp)
   L-Serine [periplasm] + H+ [periplasm] <=> L-Serine [cytosol] + H+ [cytosol]
   Genes: sdaC [b2796] or tdcC [b3116]

159. L-serine via sodium symport (periplasm) (SERt4pp)
   Sodium [periplasm] + L-Serine [periplasm] => L-Serine [cytosol] + Sodium [cytosol]
   Genes: sstT [b3089]

160. Thymidine transport in via proton symport (periplasm) (THMDt2pp_copy1)
   Thymidine [periplasm] + H+ [periplasm] => H+ [cytosol] + Thymidine [cytosol]
   Genes: nupC [b2393] or nupG [b2964]

161. Thymidine transport in via proton symport (periplasm) (THMDt2pp_copy2)
   Thymidine [periplasm] + H+ [periplasm] <=> H+ [cytosol] + Thymidine [cytosol]
   Genes: xapB [b2406]

162. Thymine transport out via proton antiport (periplasm) (THYMt3pp)
   H+ [periplasm] + Thymine [cytosol] => H+ [cytosol] + Thymine [periplasm]

163. L-tryptophan reversible transport via proton symport (periplasm) (TRPt2rpp)
   H+ [periplasm] + L-Tryptophan [periplasm] <=> H+ [cytosol] + L-Tryptophan [cytosol]
   Genes: mtr [b3161] or tnaB [b3709] or yddG [b1473] or aroP [b0112]

164. L-tyrosine reversible transport via proton symport (periplasm) (TYRt2rpp)
   L-Tyrosine [periplasm] + H+ [periplasm] <=> H+ [cytosol] + L-Tyrosine [cytosol]
   Genes: yddG [b1473] or tyrP [b1907] or aroP [b0112] or pheP [b0576]

165. Uracil transport in via proton symport (periplasm) (URAt2pp_copy1)
   Uracil [periplasm] + H+ [periplasm] => Uracil [cytosol] + H+ [cytosol]
   Genes: uraA [b2497]

166. Uracil transport in via proton symport (periplasm) (URAt2pp_copy2)
   Uracil [periplasm] + H+ [periplasm] <=> Uracil [cytosol] + H+ [cytosol]
   Genes: rutG [b1006]

167. Urea transport via facilitate diffusion (periplasm) (UREAtpp)
   Urea [periplasm] <=> Urea [cytosol]
   Genes: glpF [b3927]

168. Uridine transport in via proton symport (periplasm) (URIt2pp_copy1)
   Uridine [periplasm] + H+ [periplasm] => Uridine [cytosol] + H+ [cytosol]
   Genes: nupC [b2393] or nupG [b2964]

169. Uridine transport in via proton symport (periplasm) (URIt2pp_copy2)
   Uridine [periplasm] + H+ [periplasm] <=> Uridine [cytosol] + H+ [cytosol]
   Genes: xapB [b2406]

170. L-valine transport via ABC system (periplasm) (VALabcpp)
   H2O [cytosol] + ATP [cytosol] + L-Valine [periplasm] => H+ [cytosol] + ADP [cytosol] + Phosphate [cytosol] + L-Valine [cytosol]
   Genes: livF [b3454] and livG [b3455] and livH [b3457] and livJ [b3460] and livM [b3456]

171. L-valine reversible transport via proton symport (periplasm) (VALt2rpp)
   L-Valine [periplasm] + H+ [periplasm] <=> H+ [cytosol] + L-Valine [cytosol]
   Genes: brnQ [b0401] or (ygaH [b2683] and ygaZ [b2682])

172. Xanthine transport in via proton symport (periplasm) (XANt2pp)
   H+ [periplasm] + Xanthine [periplasm] => Xanthine [cytosol] + H+ [cytosol]
   Genes: xanP [b3654] or xanQ [b2882]

173. Xanthine reversible transport (periplasm) (XANtpp)
   Xanthine [periplasm] <=> Xanthine [cytosol]

174. Xanthosine transport via proton symport (periplasm) (XTSNt2rpp)
   Xanthosine [periplasm] + H+ [periplasm] <=> H+ [cytosol] + Xanthosine [cytosol]
   Genes: xapB [b2406]

175. L-arabinose transport via ABC system (periplasm) (ARBabcpp), EC 3.6.3.17
   H2O [cytosol] + L-Arabinose [periplasm] + ATP [cytosol] => L-Arabinose [cytosol] + ADP [cytosol] + Phosphate [cytosol] + H+ [cytosol]
   Genes: araF [b1901] and araG [b1900] and araH [b4460]

176. L-arabinose transport via proton symport (periplasm) (ARBt2rpp)
   L-Arabinose [periplasm] + H+ [periplasm] <=> H+ [cytosol] + L-Arabinose [cytosol]
   Genes: araE [b2841]

177. L-arabinose transport via proton antiport (periplasm) (ARBt3ipp)
   H+ [periplasm] + L-Arabinose [cytosol] => L-Arabinose [periplasm] + H+ [cytosol]
   Genes: ydeA [b1528]

178. Lysine/Cadaverine antiporter (periplasm) (CADVtpp)
   H+ [periplasm] + L-Lysine [periplasm] + 1,5-Diaminopentane [cytosol] => L-Lysine [cytosol] + 1,5-Diaminopentane [periplasm] + H+ [cytosol]
   Genes: cadB [b4132]

179. L-lysine transport out via proton antiport (cytoplasm to periplasm) (LYSt3pp)
   L-Lysine [cytosol] + H+ [periplasm] => H+ [cytosol] + L-Lysine [periplasm]
   Genes: argO [b2923]

180. L-lysine transport via ABC system (periplasm) (LYSabcpp), EC 3.6.3.21
   H2O [cytosol] + ATP [cytosol] + L-Lysine [periplasm] => L-Lysine [cytosol] + H+ [cytosol] + ADP [cytosol] + Phosphate [cytosol]
   Genes: argT [b2310] and hisM [b2307] and hisP [b2306] and hisQ [b2308]

181. L-lysine transport in via proton symport (periplasm) (LYSt2pp)
   H+ [periplasm] + L-Lysine [periplasm] => L-Lysine [cytosol] + H+ [cytosol]
   Genes: lysP [b2156]

182. Citrate transport out via proton antiport (periplasm) (CITt3pp)
   H+ [periplasm] + Citrate [cytosol] => Citrate [periplasm] + H+ [cytosol]

183. Citrate transport via succinate antiport (periplasm) (CITt7pp)
   Succinate [cytosol] + Citrate [periplasm] => Succinate [periplasm] + Citrate [cytosol]
   Genes: citT [b0612]

184. Succinate transport via proton symport (2 H) (periplasm) (SUCCt2_2pp)
   Succinate [periplasm] + 2 H+ [periplasm] => Succinate [cytosol] + 2 H+ [cytosol]
   Genes: dctA [b3528]

185. Succinate transport out via proton antiport (periplasm) (SUCCt3pp)
   Succinate [cytosol] + H+ [periplasm] => Succinate [periplasm] + H+ [cytosol]

186. Succintate transport via proton symport (3 H) (periplasm) (SUCCt2_3pp)
   Succinate [periplasm] + 3 H+ [periplasm] => Succinate [cytosol] + 3 H+ [cytosol]
   Genes: dcuB [b4123] or dcuA [b4138]

187. D-carnitine transport via ABC system (periplasm) (CRNDabcpp)
   H2O [cytosol] + ATP [cytosol] + D-Carnitine [periplasm] => H+ [cytosol] + ADP [cytosol] + Phosphate [cytosol] + D-Carnitine [cytosol]
   Genes: proV [b2677] and proW [b2678] and proX [b2679]

188. D-carnitine outward transport (H+ antiport) (CRNDt2rpp)
   H+ [periplasm] + D-Carnitine [periplasm] <=> D-Carnitine [cytosol] + H+ [cytosol]
   Genes: proP [b4111]

189. L-carnitine/D-carnitine antiporter (periplasm) (CRNt8pp)
   L-Carnitine [periplasm] + D-Carnitine [cytosol] => L-Carnitine [cytosol] + D-Carnitine [periplasm]
   Genes: caiT [b0040]

190. L-cysteine export via ABC system (cytoplasm to periplasm) (CYSabc2pp), EC 3.6.3.21
   L-Cysteine [cytosol] + H2O [cytosol] + ATP [cytosol] => L-Cysteine [periplasm] + H+ [cytosol] + ADP [cytosol] + Phosphate [cytosol]
   Genes: cydC [b0886] and cydD [b0887]

191. L-cysteine uptake via ABC system (periplasm) (CYSabcpp), EC 3.6.3.21
   H2O [cytosol] + ATP [cytosol] + L-Cysteine [periplasm] => L-Cysteine [cytosol] + H+ [cytosol] + ADP [cytosol] + Phosphate [cytosol]

192. L-cysteine export via facilitated transport (CYStpp)
   L-Cysteine [cytosol] => L-Cysteine [periplasm]
   Genes: eamB [b2578] or eamA [b1533]

193. Formate transport via proton symport (uptake only, periplasm) (FORt2pp)
   H+ [periplasm] + Formate [periplasm] => Formate [cytosol] + H+ [cytosol]
   Genes: focA [b0904] or focB [b2492]

194. Formate transport via diffusion (cytoplasm to periplasm) (FORtppi)
   Formate [cytosol] => Formate [periplasm]
   Genes: focA [b0904] or focB [b2492]

195. Glutathione export via ABC system (cytoplasm to periplasm) (GTHRDabc2pp)
   H2O [cytosol] + ATP [cytosol] + Reduced glutathione [cytosol] => Reduced glutathione [periplasm] + H+ [cytosol] + ADP [cytosol] + Phosphate [cytosol]
   Genes: cydC [b0886] and cydD [b0887]

196. Reduced glutathione via ABC system (periplasm) (GTHRDabcpp)
   H2O [cytosol] + ATP [cytosol] + Reduced glutathione [periplasm] => H+ [cytosol] + ADP [cytosol] + Phosphate [cytosol] + Reduced glutathione [cytosol]
   Genes: gsiA [b0829] and gsiB [b0830] and gsiC [b0831] and gsiD [b0832]

197. Indole transport via proton symport, irreversible (periplasm) (INDOLEt2pp)
   Indole [cytosol] + H+ [cytosol] => H+ [periplasm] + Indole [periplasm]
   Genes: (acrE [b3265] and acrF [b3266]) and tolC [b3035]

198. Indole transport via proton symport, reversible (periplasm) (INDOLEt2rpp)
   H+ [periplasm] + Indole [periplasm] <=> Indole [cytosol] + H+ [cytosol]
   Genes: mtr [b3161]

199. Lactose transport via proton aniport (periplasm) (LCTSt3ipp)
   Lactose [cytosol] + H+ [periplasm] => Lactose [periplasm] + H+ [cytosol]
   Genes: setB [b2170] or setA [b0070] or ydeA [b1528]

200. Lactose transport via proton symport (periplasm) (LCTStpp)
   Lactose [periplasm] + H+ [periplasm] <=> Lactose [cytosol] + H+ [cytosol]
   Genes: lacY [b0343]

201. Malate transport via proton symport (2 H) (periplasm) (MALt2_2pp)
   L-Malate [periplasm] + 2 H+ [periplasm] => L-Malate [cytosol] + 2 H+ [cytosol]
   Genes: dctA [b3528]

202. L-malate transport out via proton antiport (periplasm) (MALt3pp)
   L-Malate [cytosol] + H+ [periplasm] => L-Malate [periplasm] + H+ [cytosol]

203. Malate transport via proton symport (3 H) (periplasm) (MALt2_3pp)
   L-Malate [periplasm] + 3 H+ [periplasm] => L-Malate [cytosol] + 3 H+ [cytosol]
   Genes: dcuB [b4123] or dcuA [b4138]

204. Melibiose transport in via symport (periplasm) (MELIBt2pp)
   Melibiose [periplasm] + H+ [periplasm] => Melibiose [cytosol] + H+ [cytosol]
   Genes: melB [b4120]

205. Melibiose transport in via antiport (periplasm) (MELIBt3ipp)
   Melibiose [cytosol] + H+ [periplasm] => Melibiose [periplasm] + H+ [cytosol]
   Genes: ydeA [b1528]

206. Spermidine transport via ABC system (periplasm) (SPMDabcpp), EC 3.6.3.31
   ATP [cytosol] + H2O [cytosol] + Spermidine [periplasm] => Spermidine [cytosol] + H+ [cytosol] + ADP [cytosol] + Phosphate [cytosol]
   Genes: (potA [b1126] and potB [b1125] and potC [b1124] and potD [b1123]) or (ydcS [b1440] and ydcT [b1441] and ydcU [b1442] and ydcV [b1443])

207. Spermidine transport out via proton antiport (periplasm) (SPMDt3pp)
   Spermidine [cytosol] + H+ [periplasm] => Spermidine [periplasm] + H+ [cytosol]
   Genes: mdtI [b1599] and mdtJ [b1600]

208. L-threonine transport via ABC system (periplasm) (THRabcpp)
   H2O [cytosol] + ATP [cytosol] + L-Threonine [periplasm] => H+ [cytosol] + ADP [cytosol] + L-Threonine [cytosol] + Phosphate [cytosol]
   Genes: livF [b3454] and livG [b3455] and livH [b3457] and livJ [b3460] and livM [b3456]

209. L-threonine efflux transport via proton antiport (periplasm) (THRt2pp)
   L-Threonine [cytosol] + H+ [periplasm] => L-Threonine [periplasm] + H+ [cytosol]
   Genes: rhtA [b0813] or rhtC [b3823]

210. L-threonine reversible transport via proton symport (periplasm) (THRt2rpp)
   L-Threonine [periplasm] + H+ [periplasm] <=> L-Threonine [cytosol] + H+ [cytosol]
   Genes: tdcC [b3116]

211. L-threonine  via sodium symport (periplasm) (THRt4pp)
   Sodium [periplasm] + L-Threonine [periplasm] => L-Threonine [cytosol] + Sodium [cytosol]
   Genes: sstT [b3089]